AGORA2 Acinetobacter baumannii UMB001: Nucleotide salvage pathway
Organism: Acinetobacter baumannii UMB001
3 reactions and 2 genes.

1. Guanine Phosphoribosyltransferase, EC 2.4.2.22, 2.4.2.7, 2.4.2.8
   Guanine + 5-Phospho-alpha-D-ribose 1-diphosphate -> GMP + Diphosphate  (cytosol)
   Genes: UMB001_RS0111695

2. Hypoxanthine Phosphoribosyltransferase (Hypoxanthine), EC 2.4.2.8
   Hypoxanthine + 5-Phospho-alpha-D-ribose 1-diphosphate -> IMP + Diphosphate  (cytosol)
   Genes: UMB001_RS0111695

3. uracil phosphoribosyltransferase, EC 2.4.2.9
   5-Phospho-alpha-D-ribose 1-diphosphate + uracil -> Diphosphate + UMP  (cytosol)
   Genes: unknown gene and UMB001_RS0101380

Genes: UMB001_RS0111695, UMB001_RS0101380